Baa15703 (hariszaf/metabolic_toy_model): Pyrimidine metabolism
Organism: Bifidobacterium adolescentis ATCC 15703
36 reactions and 23 genes.
The model file names no subsystems; reactions are grouped by the subsystem or pathway that their identifiers have in BiGG, VMH, KEGG or MetaCyc, so a group may be only a fragment of its pathway.

1. ATP:CMP phosphotransferase (rxn00364_c0), EC 2.7.4.14, 2.7.4.25
   ATP + CMP + H+ <-> ADP + CDP  (cytosol)
   Genes: ENSB:65YYm0Ql97-GSjN

2. ATP:dCMP phosphotransferase (rxn01219_c0), EC 2.7.4.14, 2.7.4.25
   ATP + H+ + dCMP <-> ADP + dCDP  (cytosol)
   Genes: ENSB:65YYm0Ql97-GSjN

3. dCTP:cytidine 5'-phosphotransferase (rxn01705_c0), EC 2.7.1.48
   dCTP + Cytidine <-> CMP + H+ + dCDP  (cytosol)
   Genes: ENSB:hspWUHubPDYmWiH

4. dCTP:uridine 5'-phosphotransferase (rxn01674_c0), EC 2.7.1.48
   Uridine + dCTP <-> H+ + UMP + dCDP  (cytosol)
   Genes: ENSB:hspWUHubPDYmWiH

5. dATP:uridine 5'-phosphotransferase (rxn01129_c0), EC 2.7.1.48
   dATP + Uridine <-> H+ + UMP + dADP  (cytosol)
   Genes: ENSB:hspWUHubPDYmWiH

6. Uridine 5'-monophosphate phosphohydrolase (rxn00708_c0), EC 3.1.3.5
   H2O + UMP -> Phosphate + Uridine  (cytosol)
   Genes: ENSB:NG8BT8p2G3xAind or ENSB:91H1KwVsS6EjeLO

7. dTTP:uridine 5'-phosphotransferase (rxn01516_c0), EC 2.7.1.48
   Uridine + TTP -> H+ + UMP + dTDP  (cytosol)
   Genes: ENSB:hspWUHubPDYmWiH

8. dGTP:uridine 5'-phosphotransferase (rxn01370_c0), EC 2.7.1.48
   dGTP + Uridine <-> H+ + UMP + dGDP  (cytosol)
   Genes: ENSB:hspWUHubPDYmWiH

9. ATP:UMP phosphotransferase (rxn00119_c0), EC 2.7.4.14, 2.7.4.22, 2.7.4.4
   ATP + H+ + UMP <-> ADP + UDP  (cytosol)
   Genes: ENSB:8n6sltpC8ngTGEl

10. dUTP:uridine 5'-phosphotransferase (rxn01679_c0), EC 2.7.1.48
   Uridine + dUTP <-> H+ + UMP + dUDP  (cytosol)
   Genes: ENSB:hspWUHubPDYmWiH

11. dUTP:cytidine 5'-phosphotransferase (rxn01706_c0), EC 2.7.1.48
   dUTP + Cytidine <-> CMP + H+ + dUDP  (cytosol)
   Genes: ENSB:hspWUHubPDYmWiH

12. ATP:dUMP phosphotransferase (rxn01517_c0), EC 2.7.4.4, 2.7.4.9
   ATP + H+ + dUMP <-> ADP + dUDP  (cytosol)
   Genes: ENSB:VESskxvImpDiAyY

13. dGTP:cytidine 5'-phosphotransferase (rxn01510_c0), EC 2.7.1.48
   dGTP + Cytidine <-> CMP + H+ + dGDP  (cytosol)
   Genes: ENSB:hspWUHubPDYmWiH

14. ATP:dTMP phosphotransferase (rxn01513_c0), EC 2.7.4.12, 2.7.4.13, 2.7.4.9
   ATP + H+ + dTMP <-> ADP + dTDP  (cytosol)
   Genes: ENSB:VESskxvImpDiAyY

15. UTP:uridine 5'-phosphotransferase (rxn00712_c0), EC 2.7.1.48
   UTP + Uridine -> UDP + H+ + UMP  (cytosol)
   Genes: ENSB:hspWUHubPDYmWiH

16. dATP:cytidine 5'-phosphotransferase (rxn01128_c0), EC 2.7.1.48
   dATP + Cytidine <-> CMP + H+ + dADP  (cytosol)
   Genes: ENSB:hspWUHubPDYmWiH

17. 2'-Deoxycytidine 5'-monophosphate phosphohydrolase (rxn01218_c0), EC 3.1.3.-, 3.1.3.5
   H2O + dCMP -> Phosphate + Deoxycytidine  (cytosol)
   Genes: ENSB:NG8BT8p2G3xAind or ENSB:91H1KwVsS6EjeLO

18. (S)-Dihydroorotate amidohydrolase (rxn01465_c0), EC 3.5.2.3
   H2O + S-Dihydroorotate <-> H+ + N-Carbamoyl-L-aspartate  (cytosol)
   Genes: ENSB:uRxi1F6VvL81Fly

19. Cytidine-5'-monophosphate phosphohydrolase (rxn00363_c0), EC 3.1.3.5, 3.1.3.91
   H2O + CMP -> Phosphate + Cytidine  (cytosol)
   Genes: ENSB:NG8BT8p2G3xAind or ENSB:91H1KwVsS6EjeLO

20. dTTP:cytidine 5'-phosphotransferase (rxn01515_c0), EC 2.7.1.48
   TTP + Cytidine -> CMP + H+ + dTDP  (cytosol)
   Genes: ENSB:hspWUHubPDYmWiH

21. UMP:diphosphate phospho-alpha-D-ribosyltransferase (rxn00711_c0), EC 2.4.2.9
   Uracil + PRPP -> PPi + H+ + UMP  (cytosol)
   Genes: ENSB:lkd46iIlwUaoDrb

22. UTP:L-glutamine amido-ligase (ADP-forming) (rxn00412_c0), EC 6.3.4.2
   H2O + ATP + L-Glutamine + UTP -> ADP + Phosphate + L-Glutamate + CTP + 2 H+  (cytosol)
   Genes: ENSB:LqOEmmyv3hHJnJz

23. 2'-Deoxyuridine 5'-triphosphate:oxydized-thioredoxin 2'-oxidoreductase (rxn05235_c0), EC 1.17.4.2
   CTP + trdrd -> H2O + dCTP + trdox  (cytosol)
   Genes: ENSB:eG-iC0Ee5LviC7M

24. dCTP aminohydrolase (dUMP-forming) (rxn05059_c0), EC 3.5.4.30
   2 H2O + dCTP -> PPi + NH3 + H+ + dUMP  (cytosol)
   Genes: ENSB:ur2z_GgTY56WzIk

25. 2'-Deoxyuridine 5'-monophosphate phosphohydrolase (rxn01521_c0), EC 3.1.3.5
   H2O + dUMP -> Phosphate + Deoxyuridine  (cytosol)
   Genes: ENSB:NG8BT8p2G3xAind or ENSB:91H1KwVsS6EjeLO

26. 5,10-Methylenetetrahydrofolate:dUMP C-methyltransferase (rxn01520_c0), EC 2.1.1.45
   5-10-Methylenetetrahydrofolate + dUMP -> dTMP + Dihydrofolate  (cytosol)
   Genes: ENSB:sm_0nFbjWGYQ4AA

27. Thymidylate 5'-phosphohydrolase (rxn01145_c0), EC 3.1.3.35, 3.1.3.5
   H2O + dTMP -> Phosphate + Thymidine  (cytosol)
   Genes: ENSB:NG8BT8p2G3xAind or ENSB:91H1KwVsS6EjeLO

28. NADPH:oxidized-thioredoxin oxidoreductase (rxn05289_c0), EC 1.6.4.5, 1.8.1.9
   NADPH + H+ + trdox <-> NADP + trdrd  (cytosol)
   Genes: ENSB:QeUOHBD7WSkOFFn

29. 2'-Deoxyuridine 5'-triphosphate:oxydized-thioredoxin 2'-oxidoreductase (rxn05236_c0), EC 1.17.4.2
   UTP + trdrd -> H2O + dUTP + trdox  (cytosol)
   Genes: ENSB:eG-iC0Ee5LviC7M

30. dUTP nucleotidohydrolase (rxn01519_c0), EC 3.6.1.19, 3.6.1.23
   H2O + dUTP -> PPi + 2 H+ + dUMP  (cytosol)
   Genes: ENSB:ff6iN_zh-UrfXcr

31. UTP:ammonia ligase(ADP-forming) (rxn00410_c0), EC 6.3.4.2
   ATP + NH3 + UTP -> ADP + Phosphate + CTP + 2 H+  (cytosol)
   Genes: ENSB:LqOEmmyv3hHJnJz

32. hydrogen-carbonate:L-glutamine amido-ligase (ADP-forming, carbamate-phosphorylating) (rxn00414_c0), EC 6.3.5.5
   H2O + 2 ATP + L-Glutamine + H2CO3 -> 2 ADP + Phosphate + L-Glutamate + 2 H+ + Carbamoylphosphate  (cytosol)
   Genes: ENSB:B8p3gDEFo-HWn_i and ENSB:1oG8syHRuZvDoHT

33. Carbamoyl-phosphate:L-aspartate carbamoyltransferase (rxn01018_c0), EC 2.1.3.2
   L-Aspartate + Carbamoylphosphate -> Phosphate + H+ + N-Carbamoyl-L-aspartate  (cytosol)
   Genes: ENSB:NxCOS4Sp3znWBPe or ENSB:8J6NkfA0xFmO6rH

34. (S)-dihydroorotate:NAD+ oxidoreductase (rxn01361_c0), EC 1.3.1.14, 1.3.3.2
   NAD + S-Dihydroorotate <-> NADH + H+ + Orotate  (cytosol)
   Genes: ENSB:W7PXTPlH6vWqGps or ENSB:dGAFLr6g-jrEGab

35. Orotidine-5'-phosphate:diphosphate phospho-alpha-D-ribosyl-transferase (rxn01362_c0), EC 2.4.2.10
   PRPP + Orotate -> PPi + H+ + Orotidylic acid  (cytosol)
   Genes: ENSB:eA7dOEkL_Bxo1gU

36. orotidine-5'-phosphate carboxy-lyase (UMP-forming) (rxn00710_c0), EC 4.1.1.23
   H+ + Orotidylic acid -> CO2 + UMP  (cytosol)
   Genes: ENSB:LOcMj_snDXWgTQb or ENSB:tI-oTjIfe5ailDS

Genes: ENSB:65YYm0Ql97-GSjN, ENSB:hspWUHubPDYmWiH, ENSB:NG8BT8p2G3xAind, ENSB:91H1KwVsS6EjeLO, ENSB:eG-iC0Ee5LviC7M, ENSB:LOcMj_snDXWgTQb, ENSB:tI-oTjIfe5ailDS, ENSB:eA7dOEkL_Bxo1gU, ENSB:uRxi1F6VvL81Fly, ENSB:lkd46iIlwUaoDrb, ENSB:LqOEmmyv3hHJnJz, ENSB:NxCOS4Sp3znWBPe, ENSB:8J6NkfA0xFmO6rH, ENSB:B8p3gDEFo-HWn_i, ENSB:1oG8syHRuZvDoHT, ENSB:ur2z_GgTY56WzIk, ENSB:W7PXTPlH6vWqGps, ENSB:dGAFLr6g-jrEGab, ENSB:VESskxvImpDiAyY, ENSB:8n6sltpC8ngTGEl, ENSB:ff6iN_zh-UrfXcr, ENSB:QeUOHBD7WSkOFFn, ENSB:sm_0nFbjWGYQ4AA